phytate degradation I in an organism or community that the file does not name
Subsystem of azospira_genomic (mishakula-group/community_sampling), a genome-scale metabolic model of an organism or community that the file does not name. It holds 7 reactions and 1 gene.
The model file names no subsystems; reactions are grouped by the subsystem or pathway that their identifiers have in BiGG, VMH, KEGG or MetaCyc, so a group may be only a fragment of its pathway.

reaction | equation | compartment | EC | gene rule | PMID
1D-myo-Inositol 1-phosphate phosphohydrolase | H2O0 [oryzae_c] + Inositol 1-phosphate0 [oryzae_c] + 0.01 oryzae_MI1PP_oryzae_c upper bound [fraction_reaction] → Phosphate0 [oryzae_c] + L-Inositol0 [oryzae_c] | several | 3.1.3.25 | oryzae_NC_016616_1_2518520_2517741 | -
1D-myo-Inositol 4-phosphate phosphohydrolase | H2O0 [oryzae_c] + Inositol 4-phosphate0 [oryzae_c] + 0.01 oryzae_MI4PP_oryzae_c upper bound [fraction_reaction] → Phosphate0 [oryzae_c] + L-Inositol0 [oryzae_c] | several | 3.1.3.25 | oryzae_NC_016616_1_2518520_2517741 | -
1D-myo-Inositol 3-phosphate phosphohydrolase | H2O0 [oryzae_c] + Inositol 3-phosphate0 [oryzae_c] + 0.01 oryzae_MI3PP_oryzae_c upper bound [fraction_reaction] → Phosphate0 [oryzae_c] + L-Inositol0 [oryzae_c] | several | 3.1.3.25 | oryzae_NC_016616_1_2518520_2517741 | -
myo-inositol-phosphate phosphohydrolase | H2O0 [oryzae_c] + myo-Inositol phosphate0 [oryzae_c] + 0.01 oryzae_rxn07243_oryzae_c0_oryzae_c upper bound [fraction_reaction] → Phosphate0 [oryzae_c] + L-Inositol0 [oryzae_c] | several | 3.1.3.25 | oryzae_NC_016616_1_2518520_2517741 | -
RXN-10953.c | H2O0 [oryzae_c] + L-myo-Inositol 5-phosphate0 [oryzae_c] + 0.01 oryzae_rxn21253_oryzae_c0_oryzae_c upper bound [fraction_reaction] → Phosphate0 [oryzae_c] + H+0 [oryzae_c] + L-Inositol0 [oryzae_c] | several | 3.1.3.25 | oryzae_NC_016616_1_2518520_2517741 | -
RXN-10954.c | H2O0 [oryzae_c] + 1D-myo-inositol (6)-monophosphate0 [oryzae_c] + 0.01 oryzae_rxn21254_oryzae_c0_oryzae_c upper bound [fraction_reaction] → Phosphate0 [oryzae_c] + L-Inositol0 [oryzae_c] | several | 3.1.3.25 | oryzae_NC_016616_1_2518520_2517741 | -
myo-Inositol Synthesis | H2O0 [oryzae_c] + D-glucose-6-phosphate0 [oryzae_c] + 0.01 oryzae_rxn33927_oryzae_c0_oryzae_c upper bound [fraction_reaction] → Phosphate0 [oryzae_c] + L-Inositol0 [oryzae_c] | several | 3.1.3.25 | oryzae_NC_016616_1_2518520_2517741 | -